Styrene degradation in Listeria monocytogenes serotype 1/2a str. 95-0093
Subsystem of 1196177.3 (emmamglass/PATHGENN), a genome-scale metabolic model of Listeria monocytogenes serotype 1/2a str. 95-0093. It holds 3 reactions and 6 genes.
The model file names no subsystems; reactions are grouped by the subsystem or pathway that their identifiers have in BiGG, VMH, KEGG or MetaCyc, so a group may be only a fragment of its pathway.
Gene identifiers with a prefix, such as lmn:LM5578_0721, appear to be sequence matches in KEGG and can belong to other species.

- 3-Vinylcatechol + O2 -> 2-Hydroxy-6-oxoocta-2,4,7-trienoate + H+ in the cytosol. rxn03704 (EC 1.13.11.2), encoded by lmn:LM5578_0721.
- Acrylamide + H2O -> Acrylate + NH3 in the cytosol. Acrylamidase (EC 3.5.1.4), encoded by lmn:LM5578_0257 or fbt:D770_25305 or lagg:B0E33_10030 or lmn:LM5578_0928.
- Acetate + Lactoyl-CoA <-> Acetyl-CoA + L-Lactate in the cytosol. rxn03798 (EC 2.8.3.1), encoded by lmn:LM5578_2375.

Genes: lmn:LM5578_0721, lmn:LM5578_0257, fbt:D770_25305, lagg:B0E33_10030, lmn:LM5578_0928, lmn:LM5578_2375